One subsystem of AGORA2 Alistipes sp AL 1, a genome-scale metabolic model of Alistipes sp AL 1, version 2.01: 10 reactions and 15 genes.

1. Hexosaminidase, EC 3.2.1.52
   N,N-diacetylchitobiose + H2O ⇌ 2 N-acetyl-D-glucosamine  (cytosol)
   Genes: TA91_RS03805 or TA91_RS10730 or TA91_RS08305 or TA91_RS03565 or TA91_RS05940 or TA91_RS00450

2. N-Acetylglucosamine 2-Epimerase, EC 5.1.3.8
   N-acetyl-D-glucosamine ⇌ N-acetyl-D-mannosamine  (cytosol)
   Genes: TA91_RS09005

3. N-acetylneuraminate synthase, EC 2.5.1.56, 4.1.3.19
   N-acetyl-D-mannosamine + H2O + Phosphoenolpyruvate → N-acetylneuraminate + phosphate  (cytosol)
   Genes: TA91_RS09830

4. N-Acetylneuraminate lyase, EC 4.1.3.3
   N-acetylneuraminate → N-acetyl-D-mannosamine + Pyruvate  (cytosol)
   Genes: TA91_RS00660

5. UDP-N-Acetylglucosamine Diphosphorylase, EC 2.7.7.23
   N-Acetyl-D-glucosamine 1-phosphate + H+ + UTP → Diphosphate + UDP-N-acetyl-alpha-D-glucosamine(2-)  (cytosol)

6. UDP-N-Acetylglucosamine 4-Epimerase, EC 5.1.3.7
   UDP-N-acetyl-alpha-D-glucosamine(2-) ⇌ UDP-N-acetyl-D-galactosamine(2-)  (cytosol)
   Genes: TA91_RS02700

7. UDP-N-acetylglucosamine acyltransferase, EC 2.3.1.129
   (R)-3-Hydroxytetradecanoyl-[acyl-carrier protein] + UDP-N-acetyl-alpha-D-glucosamine(2-) ⇌ acyl carrier protein + UDP-3-O-(3-hydroxytetradecanoyl)-N-acetylglucosamine  (cytosol)
   Genes: TA91_RS00080

8. UDP-N-acetylglucosamine 1-carboxyvinyltransferase (EC 2.5.1.7)
   Phosphoenolpyruvate + UDP-N-acetyl-alpha-D-glucosamine(2-) ⇌ phosphate + UDP-N-acetyl-3-O-(1-carboxyvinyl)-D-glucosamine  (cytosol)
   Genes: TA91_RS09400

9. Glucosamine-6-Phosphate Deaminase, EC 3.5.99.6
   D-Glucosamine 6-phosphate + H2O → D-Fructose 6-phosphate + Ammonium  (cytosol)
   Genes: TA91_RS12450 or TA91_RS12445

10. Glutamine-Fructose-6-Phosphate Transaminase, EC 2.6.1.16
   D-Fructose 6-phosphate + L-glutamine → D-Glucosamine 6-phosphate + L-glutamate  (cytosol)
   Genes: TA91_RS10495

Genes: TA91_RS09005, TA91_RS09830, TA91_RS00660, TA91_RS03805, TA91_RS10730, TA91_RS08305, TA91_RS03565, TA91_RS05940, TA91_RS00450, TA91_RS12450, TA91_RS12445, TA91_RS10495, TA91_RS02700, TA91_RS00080, TA91_RS09400

Subsystem: Aminosugar metabolism